# Monobactam biosynthesis - Helicobacter pylori oki112
KEGG pathway hpyc00261
Organism: Helicobacter pylori oki112 (Prokaryotes > Bacteria > Campylobacterota > Helicobacter)
Projected from a reference pathway through KEGG orthologs, so not all of it need apply to this organism.
Class: Metabolism > Biosynthesis of other secondary metabolites

[Reactions]
L-Aspartate => 4-Phospho-L-aspartate. ATP + L-Aspartate <=> ADP + 4-Phospho-L-aspartate (R00480, EC 2.7.2.4). Catalysed by aspartate kinase: HPOKI112_06530.
Pyruvate + L-Aspartate 4-semialdehyde => (2S,4S)-4-Hydroxy-2,3,4,5-tetrahydrodipicolinate. L-Aspartate 4-semialdehyde + Pyruvate <=> (2S,4S)-4-Hydroxy-2,3,4,5-tetrahydrodipicolinate + H2O (R10147, EC 4.3.3.7). Catalysed by 4-hydroxy-tetrahydrodipicolinate synthase: HPOKI112_02465.
(2S,4S)-4-Hydroxy-2,3,4,5-tetrahydrodipicolinate => 2,3,4,5-Tetrahydrodipicolinate. 2,3,4,5-Tetrahydrodipicolinate + NAD+ + H2O <=> (2S,4S)-4-Hydroxy-2,3,4,5-tetrahydrodipicolinate + NADH + H+ (R04198, EC 1.17.1.8). Catalysed by 4-hydroxy-tetrahydrodipicolinate reductase: HPOKI112_04525.
(2S,4S)-4-Hydroxy-2,3,4,5-tetrahydrodipicolinate => 2,3,4,5-Tetrahydrodipicolinate. 2,3,4,5-Tetrahydrodipicolinate + NADP+ + H2O <=> (2S,4S)-4-Hydroxy-2,3,4,5-tetrahydrodipicolinate + NADPH + H+ (R04199, EC 1.17.1.8). Catalysed by 4-hydroxy-tetrahydrodipicolinate reductase: HPOKI112_04525.

[Other genes on the map]
HPOKI112_06285: aspartate-semialdehyde dehydrogenase [K00133; EC 1.2.1.11]
